Pathway: Metabolic pathways - Aurantiacibacter gangjinensis (part 5 of 7)
KEGG pathway egn01100
Organism: Aurantiacibacter gangjinensis (Prokaryotes > Bacteria > Alphaproteobacteria > Aurantiacibacter)
The steps and any description are KEGG's general ones. This genome's genes are matched to them by orthology.

Pantothenate biosynthesis, valine/L-aspartate => pantothenate (module M00119, partly present):
(4) New starting compound: L-Aspartate <=> beta-Alanine. Reaction R00489. No gene is listed for this step.
(5) (R)-Pantoate + beta-Alanine <=> Pantothenate. ATP + (R)-Pantoate + beta-Alanine <=> AMP + Diphosphate + Pantothenate (R02473, EC 6.3.2.1). Catalysed by pantoate--beta-alanine ligase: BMF35_a0780.

Isoleucine biosynthesis, pyruvate => 2-oxobutanoate (module M00535, partly present):
(1) Pyruvate <=> (R)-2-Methylmalate. Reaction R07399. No gene is listed for this step.
(2) (R)-2-Methylmalate <=> 2-Methylmaleate. (R)-2-Methylmalate <=> 2-Methylmaleate + H2O (R03896, EC 4.2.1.35). Catalysed by 3-isopropylmalate/(R)-2-methylmalate dehydratase large subunit: BMF35_a0117, BMF35_a1262; 3-isopropylmalate/(R)-2-methylmalate dehydratase small subunit: BMF35_a0119, BMF35_a1261.
(3) 2-Methylmaleate <=> D-erythro-3-Methylmalate. 2-Methylmaleate + H2O <=> D-erythro-3-Methylmalate (R03898, EC 4.2.1.35). Catalysed by 3-isopropylmalate/(R)-2-methylmalate dehydratase large subunit: BMF35_a0117, BMF35_a1262; 3-isopropylmalate/(R)-2-methylmalate dehydratase small subunit: BMF35_a0119, BMF35_a1261.
(4) D-erythro-3-Methylmalate <=> 2-Oxobutanoate. 2-Oxobutanoate + CO2 + NADH + H+ <=> D-erythro-3-Methylmalate + NAD+ (R00994, EC 1.1.1.85). Catalysed by 3-isopropylmalate dehydrogenase: BMF35_a1464.

Arginine succinyltransferase pathway, arginine => glutamate (module M00879, partly present):
(1) L-Arginine <=> N2-Succinyl-L-arginine. Succinyl-CoA + L-Arginine <=> CoA + N2-Succinyl-L-arginine (R00832, EC 2.3.1.109). Catalysed by arginine N-succinyltransferase: BMF35_a0017.
(2) N2-Succinyl-L-arginine <=> N2-Succinyl-L-ornithine. N2-Succinyl-L-arginine + 2 H2O <=> N2-Succinyl-L-ornithine + CO2 + 2 Ammonia (R04189, EC 3.5.3.23). Catalysed by succinylarginine dihydrolase: BMF35_a0018.
(3) N2-Succinyl-L-ornithine <=> N-Succinyl-L-glutamate 5-semialdehyde. Reaction R04217. No gene is listed for this step.
(4) N-Succinyl-L-glutamate 5-semialdehyde <=> N-Succinyl-L-glutamate. N-Succinyl-L-glutamate 5-semialdehyde + NAD+ + H2O <=> N-Succinyl-L-glutamate + NADH + H+ (R05049, EC 1.2.1.71). Catalysed by succinylglutamic semialdehyde dehydrogenase: BMF35_a1396.
(5) N-Succinyl-L-glutamate <=> L-Glutamate. Reaction R00411. No gene is listed for this step.

Thiamine salvage pathway, HMP/HET => TMP (module M00899, partly present):
(1) 5-(2-Hydroxyethyl)-4-methylthiazole <=> 4-Methyl-5-(2-phosphooxyethyl)thiazole. Reaction R04448. No gene is listed for this step.
(2) New starting compound: 4-Amino-5-hydroxymethyl-2-methylpyrimidine <=> 4-Amino-2-methyl-5-(phosphooxymethyl)pyrimidine. ATP + 4-Amino-5-hydroxymethyl-2-methylpyrimidine <=> ADP + 4-Amino-2-methyl-5-(phosphooxymethyl)pyrimidine (R03471, EC 2.7.1.49). Catalysed by hydroxymethylpyrimidine/phosphomethylpyrimidine kinase: BMF35_b0083.
(3) 4-Amino-2-methyl-5-(phosphooxymethyl)pyrimidine <=> 4-Amino-5-hydroxymethyl-2-methylpyrimidine diphosphate. Reaction R04509 (BMF35_b0083), as in step 7 of module M00127.
(4) 4-Amino-5-hydroxymethyl-2-methylpyrimidine diphosphate + 4-Methyl-5-(2-phosphooxyethyl)thiazole <=> Thiamin monophosphate. 4-Amino-5-hydroxymethyl-2-methylpyrimidine diphosphate + 4-Methyl-5-(2-phosphooxyethyl)thiazole <=> Diphosphate + Thiamin monophosphate (R03223, EC 2.5.1.3). Catalysed by thiamine-phosphate pyrophosphorylase: BMF35_a0437, BMF35_a1759.

C10-C20 isoprenoid biosynthesis, bacteria (module M00364, partly present):
(1) Dimethylallyl diphosphate + Isopentenyl diphosphate <=> Geranyl diphosphate. Dimethylallyl diphosphate + Isopentenyl diphosphate <=> Diphosphate + Geranyl diphosphate (R01658, EC 2.5.1.1). Catalysed by farnesyl diphosphate synthase: BMF35_a1810.
(2) Geranyl diphosphate + Isopentenyl diphosphate <=> trans,trans-Farnesyl diphosphate. Geranyl diphosphate + Isopentenyl diphosphate <=> Diphosphate + trans,trans-Farnesyl diphosphate (R02003, EC 2.5.1.10). Catalysed by farnesyl diphosphate synthase: BMF35_a1810.
(3) trans,trans-Farnesyl diphosphate + Isopentenyl diphosphate <=> Geranylgeranyl diphosphate. Reaction R02061. No gene is listed for this step.

Methionine degradation (module M00035, partly present):
(1) L-Methionine <=> S-Adenosyl-L-methionine. Orthophosphate + Diphosphate + S-Adenosyl-L-methionine <=> ATP + L-Methionine + H2O (R00177, EC 2.5.1.6). Catalysed by S-adenosylmethionine synthetase: BMF35_a0887.
(2) S-Adenosyl-L-methionine <=> S-Adenosyl-L-homocysteine. Reaction R04858. No gene is listed for this step.
(3) S-Adenosyl-L-homocysteine <=> L-Homocysteine. S-Adenosyl-L-homocysteine + H2O <=> Adenosine + L-Homocysteine (R00192, EC 3.13.2.1). Catalysed by adenosylhomocysteinase: BMF35_a2093.
(4) L-Serine + L-Homocysteine <=> L-Cystathionine. Reaction R01290. No gene is listed for this step.

Guanine ribonucleotide degradation, GMP => Urate (module M00959, partly present):
(1) GMP <=> Guanosine. GMP + H2O <=> Guanosine + Orthophosphate (R01227, EC 3.1.3.5). Catalysed by 5'-nucleotidase: BMF35_a0043; 5'/3'-nucleotidase: BMF35_b0150.
(2) Guanosine <=> Guanine. Guanosine + Orthophosphate <=> Guanine + alpha-D-Ribose 1-phosphate (R02147, EC 2.4.2.1). Catalysed by purine-nucleoside/S-methyl-5'-thioadenosine phosphorylase / adenosine deaminase: BMF35_a0773.
(3) Guanine <=> Xanthine. Reaction R01676. No gene is listed for this step.
(4) Xanthine <=> Urate. Reaction R02103 or R02107. No gene is listed for this step.

Lutein biosynthesis, plants, lycopene => lutein (module M01040, partly present):
(1) Lycopene <=> delta-Carotene. Reaction R06963. No gene is listed for this step.
(2) delta-Carotene <=> alpha-Carotene (R06962, EC 5.5.1.19). Catalysed by lycopene beta-cyclase: BMF35_a1138.
(3) alpha-Carotene <=> Zeinoxanthin. alpha-Carotene + 2 Reduced ferredoxin + H+ + Oxygen <=> Zeinoxanthin + 2 Oxidized ferredoxin + H2O (R07530, EC 1.14.15.24). Catalysed by beta-carotene 3-hydroxylase: BMF35_a0113.
(4) Zeinoxanthin <=> Lutein. Reaction R07531. No gene is listed for this step.

UDP-MurNAc biosynthesis, anhMurNAc => UDP-MurNAc (module M00996, partly present):
(1) 1,6-Anhydro-N-acetyl-beta-muramate <=> N-Acetylmuramic acid 6-phosphate. Reaction R12755. No gene is listed for this step.
(2) N-Acetylmuramic acid 6-phosphate <=> N-Acetylmuramate. Reaction R11785. No gene is listed for this step.
(3) N-Acetylmuramate <=> N-Acetylmuramic acid alpha-1-phosphate. N-Acetylmuramate + ATP <=> N-Acetylmuramic acid alpha-1-phosphate + ADP (R11024, EC 2.7.1.221). Catalysed by N-acetylmuramate 1-kinase: BMF35_a2089.
(4) N-Acetylmuramic acid alpha-1-phosphate <=> UDP-N-acetylmuramate. N-Acetylmuramic acid alpha-1-phosphate + UTP <=> UDP-N-acetylmuramate + Diphosphate (R11025, EC 2.7.7.99). Catalysed by N-acetyl-alpha-D-muramate 1-phosphate uridylyltransferase: BMF35_a2088.

Further reactions:
3-Oxopropanoate <=> 3-Hydroxypropanoate. 3-Hydroxypropanoate + NADP+ <=> 3-Oxopropanoate + NADPH + H+ (R09289, EC 1.1.1.-). Catalysed by 3-hydroxypropanoate dehydrogenase: BMF35_a1441.
3-Hydroxypropionyl-CoA <=> Propenoyl-CoA. 3-Hydroxypropionyl-CoA <=> Propenoyl-CoA + H2O (R03045, EC 4.2.1.17). Catalysed by enoyl-CoA hydratase: BMF35_b0182.
(3S)-Citramalyl-CoA <=> Acetyl-CoA + Pyruvate (R00237, EC 4.1.3.25). Catalysed by (S)-citramalyl-CoA lyase: BMF35_a1280.
3-Oxo-OPC8-CoA <=> OPC6-CoA. OPC6-CoA + Acetyl-CoA <=> CoA + 3-Oxo-OPC8-CoA (R07891, EC 2.3.1.16). Catalysed by acetyl-CoA acyltransferase: BMF35_a1593.
3-Oxo-OPC6-CoA <=> OPC4-CoA. OPC4-CoA + Acetyl-CoA <=> CoA + 3-Oxo-OPC6-CoA (R07895, EC 2.3.1.16). Catalysed by acetyl-CoA acyltransferase: BMF35_a1593.
3-Oxo-OPC4-CoA <=> (+)-7-Isojasmonic acid CoA. (+)-7-Isojasmonic acid CoA + Acetyl-CoA <=> CoA + 3-Oxo-OPC4-CoA (R07899, EC 2.3.1.16). Catalysed by acetyl-CoA acyltransferase: BMF35_a1593.
Phosphoenolpyruvate <=> Oxaloacetate. Orthophosphate + Oxaloacetate <=> H2O + Phosphoenolpyruvate + CO2 (R00345, EC 4.1.1.31). Catalysed by phosphoenolpyruvate carboxylase: BMF35_b0134.
Acetoacetyl-CoA <=> (R)-3-Hydroxybutanoyl-CoA. (R)-3-Hydroxybutanoyl-CoA + NADP+ <=> Acetoacetyl-CoA + NADPH + H+ (R01977, EC 1.1.1.36). Catalysed by acetoacetyl-CoA reductase: BMF35_a0523.
(2S)-Ethylmalonyl-CoA <=> (2R)-Ethylmalonyl-CoA (R09979, EC 5.1.99.1). Catalysed by methylmalonyl-CoA/ethylmalonyl-CoA epimerase: Methylmalonyl-CoA epimerase.
2-Oxoglutarate <=> L-Glutamate. L-Glutamate + NADP+ + H2O <=> 2-Oxoglutarate + Ammonia + NADPH + H+ (R00248, EC 1.4.1.13, 1.4.1.4). Catalysed by glutamate dehydrogenase (NADP+): BMF35_b0181; glutamate synthase (NADPH) large chain: BMF35_a0482; glutamate synthase (NADPH) small chain: BMF35_a0483.
5'-Methylthioadenosine <=> S-Methyl-5-thio-D-ribose 1-phosphate. 5'-Methylthioadenosine + Orthophosphate <=> Adenine + S-Methyl-5-thio-D-ribose 1-phosphate (R01402, EC 2.4.2.28). Catalysed by 5'-methylthioadenosine phosphorylase: BMF35_a0246; purine-nucleoside/S-methyl-5'-thioadenosine phosphorylase / adenosine deaminase: BMF35_a0773.
4-Methylthio-2-oxobutanoic acid <=> L-Methionine. 4-Methylthio-2-oxobutanoic acid + L-Glutamate <=> L-Methionine + 2-Oxoglutarate (R07396, EC 2.6.1.57). Catalysed by aromatic-amino-acid transaminase: BMF35_a1072.
Dolichyl phosphate D-mannose + [Protein]-L-serine <=> (Man)1 (Ser/Thr)1. Dolichyl phosphate D-mannose + [Protein]-L-serine <=> Dolichyl phosphate + G13027 (R07620, EC 2.4.1.109). Catalysed by dolichyl-phosphate-mannose-protein mannosyltransferase: BMF35_a1469.
5-Oxopentanoate <=> Glutarate. 5-Oxopentanoate + NAD+ + H2O <=> Glutarate + NADH + H+ (R02401, EC 1.2.1.20). Catalysed by succinate-semialdehyde dehydrogenase / glutarate-semialdehyde dehydrogenase: BMF35_a0961, BMF35_a2302.
Glutaryl-CoA <=> Crotonoyl-CoA. Glutaryl-CoA + Electron-transferring flavoprotein <=> Crotonoyl-CoA + Reduced electron-transferring flavoprotein + CO2 (R02488, EC 1.3.8.6). Catalysed by glutaryl-CoA dehydrogenase: BMF35_a1311.
Hydrogenobyrinate a,c diamide <=> Cob(II)yrinate a,c diamide. Hydrogenobyrinate a,c diamide + Cobalt ion + ATP + H2O <=> Cob(II)yrinate a,c diamide + Orthophosphate + ADP + H+ (R05227, EC 6.6.1.2). Catalysed by cobaltochelatase CobS: BMF35_a2387; cobaltochelatase CobT: BMF35_a2291.
2-Phosphoglycolate <=> Glycolate. 2-Phosphoglycolate + H2O <=> Glycolate + Orthophosphate (R01334, EC 3.1.3.18). Catalysed by phosphoglycolate phosphatase: BMF35_a0269, BMF35_a2423.
D-Glycerate <=> 3-Phospho-D-glycerate. ATP + D-Glycerate <=> ADP + 3-Phospho-D-glycerate (R01514, EC 2.7.1.31). Catalysed by D-glycerate 3-kinase: BMF35_a0025.
Demethylmenaquinol <=> Menaquinol. Demethylmenaquinol + S-Adenosyl-L-methionine <=> Menaquinol + S-Adenosyl-L-homocysteine (R09736, EC 2.1.1.163). Catalysed by demethylmenaquinone methyltransferase / 2-methoxy-6-polyprenyl-1,4-benzoquinol methylase: BMF35_b0004.
beta-D-Glucuronoside <=> D-Glucuronate. H2O + beta-D-Glucuronoside <=> D-Glucuronate + Alcohol (R01478, EC 3.2.1.31). Catalysed by beta-glucuronidase: BMF35_a0051, BMF35_a0060.
Cob(II)yrinate a,c diamide <=> Adenosyl cobyrinate a,c diamide. 2 ATP + 2 Cob(II)yrinate a,c diamide + [Reduced NADPH---hemoprotein reductase] <=> 2 Triphosphate + 2 Adenosyl cobyrinate a,c diamide + [Oxidized NADPH---hemoprotein reductase] (R12184, EC 2.5.1.17). Catalysed by cob(I)alamin adenosyltransferase: BMF35_a0861.
trans-Cinnamate <=> cis-3-(3-Carboxyethenyl)-3,5-cyclohexadiene-1,2-diol. trans-Cinnamate + Oxygen + NADH + H+ <=> cis-3-(3-Carboxyethenyl)-3,5-cyclohexadiene-1,2-diol + NAD+ (R06783, EC 1.14.12.19). Catalysed by 3-phenylpropionate/trans-cinnamate dioxygenase ferredoxin reductase component: BMF35_a0541.
(GlcA)2 (GlcNAc)1 (S)1 <=> (GlcA)1 (GlcNAc)1 (S)1. G13040 + H2O <=> G09660 + D-Glucuronate (R07818, EC 3.2.1.31). Catalysed by beta-glucuronidase: BMF35_a0051, BMF35_a0060.
Phenylacetic acid <=> Phenylacetyl-CoA. ATP + Phenylacetic acid + CoA <=> AMP + Diphosphate + Phenylacetyl-CoA (R02539, EC 6.2.1.30). Catalysed by phenylacetate-CoA ligase: BMF35_a1288.
2-(1,2-Epoxy-1,2-dihydrophenyl)acetyl-CoA <=> 2-Oxepin-2(3H)-ylideneacetyl-CoA (R09837, EC 5.3.3.18). Catalysed by 2-(1,2-epoxy-1,2-dihydrophenyl)acetyl-CoA isomerase: BMF35_a2110.
3-Oxo-5,6-dehydrosuberyl-CoA <=> 5-Carboxy-2-pentenoyl-CoA. 3-Oxo-5,6-dehydrosuberyl-CoA + CoA <=> 5-Carboxy-2-pentenoyl-CoA + Acetyl-CoA (R09839, EC 2.3.1.223). Catalysed by 2-(1,2-epoxy-1,2-dihydrophenyl)acetyl-CoA isomerase: BMF35_a2110.
5-Carboxy-2-pentenoyl-CoA <=> (3S)-3-Hydroxyadipyl-CoA. 5-Carboxy-2-pentenoyl-CoA + H2O <=> (3S)-3-Hydroxyadipyl-CoA (R06942, EC 4.2.1.17). Catalysed by enoyl-CoA hydratase: BMF35_b0182.
3-Oxoadipyl-CoA <=> Succinyl-CoA. Succinyl-CoA + Acetyl-CoA <=> CoA + 3-Oxoadipyl-CoA (R00829, EC 2.3.1.16). Catalysed by acetyl-CoA acyltransferase: BMF35_a1593.
Coproporphyrin III <=> Fe-coproporphyrin III. Fe-coproporphyrin III + 2 H+ <=> Coproporphyrin III + Fe2+ (R11329, EC 4.99.1.9). Catalysed by protoporphyrin/coproporphyrin ferrochelatase: BMF35_a0971.
Glycine <=> 5-Aminolevulinate. Succinyl-CoA + Glycine <=> 5-Aminolevulinate + CoA + CO2 (R00830, EC 2.3.1.37). Catalysed by 5-aminolevulinate synthase: BMF35_a2129.
Anthraniloyl-CoA <=> 2-Methylquinolin-4-ol. Anthraniloyl-CoA + 2 Malonyl-CoA <=> 2-Methylquinolin-4-ol + 3 CO2 + 3 CoA (R12049, EC 2.3.1.-). Catalysed by acyl carrier protein: BMF35_a0844, BMF35_a2049, BMF35_a2147.
Indoleglycerol phosphate <=> Indole. Indoleglycerol phosphate <=> Indole + D-Glyceraldehyde 3-phosphate (R02340, EC 4.2.1.20). Catalysed by tryptophan synthase alpha chain: BMF35_a1614; tryptophan synthase beta chain: BMF35_a1616.
Acetate <=> Acetyl-CoA. ATP + Acetate + CoA <=> AMP + Diphosphate + Acetyl-CoA (R00235, EC 6.2.1.1). Catalysed by acetyl-CoA synthetase: BMF35_a2201.
D-Glucose 1-phosphate <=> UDP-glucose. UTP + D-Glucose 1-phosphate <=> Diphosphate + UDP-glucose (R00289, EC 2.7.7.9). Catalysed by UTP--glucose-1-phosphate uridylyltransferase: BMF35_a0527.
5,10-Methylenetetrahydrofolate <=> 5-Methyltetrahydrofolate. 5-Methyltetrahydrofolate + NAD+ <=> 5,10-Methylenetetrahydrofolate + NADH + H+ (R07168, EC 1.5.1.54). Catalysed by methylenetetrahydrofolate reductase (NADH): BMF35_a2296.
Maleamate <=> Maleic acid. Maleic acid + Ammonia <=> Maleamate + H2O (R03540, EC 3.5.1.107). Catalysed by maleamate amidohydrolase: BMF35_a1265.
L-Threonine <=> 2-Oxobutanoate. L-Threonine <=> 2-Oxobutanoate + Ammonia (R00996, EC 4.3.1.19). Catalysed by threonine dehydratase: BMF35_a0218, BMF35_a2136.
L-Tryptophan <=> 7-Chloro-L-tryptophan. L-Tryptophan + FADH2 + Cl- + Oxygen + H+ <=> 7-Chloro-L-tryptophan + FAD + 2 H2O (R09570, EC 1.14.19.9). Catalysed by tryptophan 7-halogenase: BMF35_a0032, BMF35_a1032.
Ammonia <=> L-Glutamine. ATP + L-Glutamate + Ammonia <=> ADP + Orthophosphate + L-Glutamine (R00253, EC 6.3.1.2). Catalysed by glutamine synthetase: BMF35_a0206.
(2R)-3-Sulfolactate <=> 3-Sulfopyruvate. (2R)-3-Sulfolactate + NAD+ <=> 3-Sulfopyruvate + NADH + H+ (R07136, EC 1.1.1.37). Catalysed by malate dehydrogenase: BMF35_a1530.
3-Oxopropanoate <=> Acetyl-CoA. 3-Oxopropanoate + CoA + NAD+ <=> Acetyl-CoA + CO2 + NADH + H+ (R00705, EC 1.2.1.18, 1.2.1.27). Catalysed by malonate-semialdehyde dehydrogenase (acetylating) / methylmalonate-semialdehyde dehydrogenase: BMF35_b0179.
3-Oxopropanoate <=> Acetyl-CoA. 3-Oxopropanoate + CoA + NADP+ <=> Acetyl-CoA + CO2 + NADPH + H+ (R00706, EC 1.2.1.18). Catalysed by malonate-semialdehyde dehydrogenase (acetylating) / methylmalonate-semialdehyde dehydrogenase: BMF35_b0179.
Palmitoyl-CoA <=> 3-Dehydrosphinganine. Palmitoyl-CoA + L-Serine <=> 3-Dehydrosphinganine + CoA + CO2 (R01281, EC 2.3.1.50). Catalysed by serine palmitoyltransferase: BMF35_a0843.
D-Galacturonate <=> D-Tagaturonate (R01983, EC 5.3.1.12). Catalysed by glucuronate isomerase: BMF35_a0067.
Acetoacetate <=> (R)-3-Hydroxybutanoate. (R)-3-Hydroxybutanoate + NAD+ <=> Acetoacetate + NADH + H+ (R01361, EC 1.1.1.30). Catalysed by 3-hydroxybutyrate dehydrogenase: BMF35_a1715.
Uracil <=> (Z)-3-Ureidoacrylate peracid. Uracil + Reduced FMN + Oxygen <=> (Z)-3-Ureidoacrylate peracid + FMN (R09936, EC 1.14.99.46). Catalysed by flavin reductase: BMF35_a1846.
L-Serine <=> Pyruvate. L-Serine <=> Pyruvate + Ammonia (R00220, EC 4.3.1.17, 4.3.1.19). Catalysed by L-serine dehydratase: BMF35_a0417; threonine dehydratase: BMF35_a0218, BMF35_a2136.
8-Amino-7-(carboxyamino)nonanoate <=> Dethiobiotin. 8-Amino-7-(carboxyamino)nonanoate + ATP <=> Dethiobiotin + ADP + Orthophosphate (R12934, EC 6.3.3.3). Catalysed by dethiobiotin synthetase: BMF35_b0076.
L-Histidine <=> Hercynine. L-Histidine + 3 S-Adenosyl-L-methionine + H+ <=> Hercynine + 3 S-Adenosyl-L-homocysteine (R01169, EC 2.1.1.44). Catalysed by L-histidine Nalpha-methyltransferase: BMF35_a1447.
1D-myo-Inositol 3-phosphate <=> myo-Inositol. 1D-myo-Inositol 3-phosphate + H2O <=> myo-Inositol + Orthophosphate (R01187, EC 3.1.3.25). Catalysed by myo-inositol-1(or 4)-monophosphatase: BMF35_a0755, BMF35_a1765.
UDP-alpha-D-galactose <=> UDP-glucose. UDP-glucose <=> UDP-alpha-D-galactose (R00291, EC 5.1.3.2). Catalysed by UDP-glucose 4-epimerase: BMF35_a0163, BMF35_b0203.
1-Acyl-sn-glycerol 3-phosphate <=> Phosphatidate. Phosphatidate + CoA <=> 1-Acyl-sn-glycerol 3-phosphate + Acyl-CoA (R02241, EC 2.3.1.51). Catalysed by 1-acyl-sn-glycerol-3-phosphate acyltransferase: BMF35_a0942.
(S)-1-Pyrroline-5-carboxylate <=> L-Proline. L-Proline + NAD+ <=> (S)-1-Pyrroline-5-carboxylate + NADH + H+ (R01248, EC 1.5.1.2). Catalysed by pyrroline-5-carboxylate reductase: BMF35_a0169.
3-(Methylthio)propanoyl-CoA <=> 3-(Methylthio)acryloyl-CoA. 3-(Methylthio)propanoyl-CoA + Acceptor <=> 3-(Methylthio)acryloyl-CoA + Reduced acceptor (R11130, EC 1.3.99.41). Catalysed by 3-(methylsulfanyl)propanoyl-CoA dehydrogenase: BMF35_a1591.
Prephenate <=> 3-(4-Hydroxyphenyl)pyruvate. Prephenate + NAD+ <=> 3-(4-Hydroxyphenyl)pyruvate + CO2 + NADH + H+ (R01728, EC 1.3.1.12). Catalysed by cyclohexadieny/prephenate dehydrogenase: BMF35_a0953.
Succinate semialdehyde <=> Succinate. Succinate semialdehyde + NAD+ + H2O <=> Succinate + NADH + H+ (R00713, EC 1.2.1.16). Catalysed by succinate-semialdehyde dehydrogenase / glutarate-semialdehyde dehydrogenase: BMF35_a0961, BMF35_a2302.
Succinate semialdehyde <=> Succinate. Succinate semialdehyde + NADP+ + H2O <=> Succinate + NADPH + H+ (R00714, EC 1.2.1.16, 1.2.1.79). Catalysed by succinate-semialdehyde dehydrogenase / glutarate-semialdehyde dehydrogenase: BMF35_a0961, BMF35_a2302.
L-Arogenate <=> L-Phenylalanine. L-Arogenate <=> L-Phenylalanine + H2O + CO2 (R00691, EC 4.2.1.51). Catalysed by prephenate dehydratase: BMF35_b0056.
6-Dehydro-D-glucose <=> D-Glucose. D-Glucose + NADP+ <=> 6-Dehydro-D-glucose + NADPH + H+ (R12997, EC 1.1.1.432). Catalysed by 6-dehydroglucose reductase: BMF35_a1131.
L-Ornithine <=> Putrescine. L-Ornithine <=> Putrescine + CO2 (R00670, EC 4.1.1.17). Catalysed by ornithine decarboxylase: BMF35_a2131.
D-Arginine <=> 5-Guanidino-2-oxopentanoate. D-Arginine + Acceptor + H2O <=> 5-Guanidino-2-oxopentanoate + Ammonia + Reduced acceptor (R11018, EC 1.4.99.6). Catalysed by D-arginine dehydrogenase: BMF35_a0235, BMF35_a0579.
Hexadecanoic acid <=> Palmitoyl-CoA. ATP + Hexadecanoic acid + CoA <=> AMP + Palmitoyl-CoA + Diphosphate (R01280, EC 6.2.1.3). Catalysed by long-chain-fatty-acid---CoA ligase: BMF35_a0647, BMF35_a1594.
Ubiquinone + NADH + H+ => Ubiquinol + NAD+. Ubiquinone + NADH + H+ + 4 H+ <=> Ubiquinol + NAD+ + 4 H+ (R11945, EC 7.1.1.2). Catalysed by NADH-quinone oxidoreductase subunit A: BMF35_a2014; NADH-quinone oxidoreductase subunit B: BMF35_a2013; NADH-quinone oxidoreductase subunit C: BMF35_a2011; NADH-quinone oxidoreductase subunit D: BMF35_a2010; NADH-quinone oxidoreductase subunit E: BMF35_a2008; NADH-quinone oxidoreductase subunit F: BMF35_a2005; NADH-quinone oxidoreductase subunit G: BMF35_a2002; NADH-quinone oxidoreductase subunit H: BMF35_a2001; NADH-quinone oxidoreductase subunit I: BMF35_a2000; NADH-quinone oxidoreductase subunit J: BMF35_a1999; NADH-quinone oxidoreductase subunit K: BMF35_a1998; NADH-quinone oxidoreductase subunit L: BMF35_a1997; NADH-quinone oxidoreductase subunit M: BMF35_a1996; NADH-quinone oxidoreductase subunit N: BMF35_a1995.
D-Ribose 5-phosphate <=> 5-Phospho-alpha-D-ribose 1-diphosphate. ATP + D-Ribose 5-phosphate <=> AMP + 5-Phospho-alpha-D-ribose 1-diphosphate (R01049, EC 2.7.6.1). Catalysed by ribose-phosphate pyrophosphokinase: BMF35_a0797.
2-Oxoadipate <=> Glutaryl-CoA. 2-Oxoadipate + CoA + NAD+ <=> Glutaryl-CoA + CO2 + NADH + H+ (R01933, EC 1.2.1.-). Catalysed by dihydrolipoyl dehydrogenase: BMF35_a1524, BMF35_a1943; 2-oxoglutarate dehydrogenase E2 component (dihydrolipoamide succinyltransferase): BMF35_a1526.
Malonyl-[acyl-carrier protein] + Hexadecanoyl-[acp] <=> 3-Oxostearoyl-[acp]. Hexadecanoyl-[acp] + Malonyl-[acyl-carrier protein] <=> 3-Oxostearoyl-[acp] + Acyl-carrier protein + CO2 (R07762, EC 2.3.1.179). Catalysed by 3-oxoacyl-[acyl-carrier-protein] synthase II: BMF35_a2146.
3-Oxostearoyl-[acp] <=> (3R)-3-Hydroxyoctadecanoyl-[acyl-carrier protein]. 3-Oxostearoyl-[acp] + NADPH + H+ <=> (3R)-3-Hydroxyoctadecanoyl-[acyl-carrier protein] + NADP+ (R07763, EC 1.1.1.100). Catalysed by 3-oxoacyl-[acyl-carrier protein] reductase: BMF35_a1672, BMF35_a1700.
(3R)-3-Hydroxyoctadecanoyl-[acyl-carrier protein] <=> (2E)-Octadecenoyl-[acp]. (3R)-3-Hydroxyoctadecanoyl-[acyl-carrier protein] <=> (2E)-Octadecenoyl-[acp] + H2O (R07764, EC 2.3.1.-, 4.2.1.-). Catalysed by 3-hydroxyacyl-[acyl-carrier-protein] dehydratase: BMF35_a2180.
(2E)-Octadecenoyl-[acp] <=> Octadecanoyl-[acyl-carrier protein]. (2E)-Octadecenoyl-[acp] + NADH + H+ <=> Octadecanoyl-[acyl-carrier protein] + NAD+ (R07765, EC 1.3.1.9). Catalysed by enoyl-[acyl-carrier protein] reductase I: BMF35_a0733; enoyl-[acyl-carrier protein] reductase II: BMF35_a0350.
Retinol <=> Retinal. Retinol + NAD+ <=> Retinal + NADH + H+ (R02124, EC 1.1.1.1). Catalysed by S-(hydroxymethyl)glutathione dehydrogenase / alcohol dehydrogenase: BMF35_a0960.
Links beta-Carotene and Zeaxanthin. beta-Carotene + 4 Reduced ferredoxin + 2 H+ + 2 Oxygen <=> Zeaxanthin + 4 Oxidized ferredoxin + 2 H2O (R09747, EC 1.14.15.24). Catalysed by beta-carotene 3-hydroxylase: BMF35_a0113.
Zeaxanthin <=> Adonixanthin. Zeaxanthin + 2 Reduced acceptor + 2 Oxygen <=> Adonixanthin + 2 Acceptor + 3 H2O (R07571, EC 1.14.99.64). Catalysed by beta-carotene/zeaxanthin 4-ketolase: BMF35_a0114.
Adonixanthin <=> Astaxanthin. Adonixanthin + 2 Reduced acceptor + 2 Oxygen <=> Astaxanthin + 2 Acceptor + 3 H2O (R07573, EC 1.14.99.64). Catalysed by beta-carotene/zeaxanthin 4-ketolase: BMF35_a0114.
CoA <=> Acyl-carrier protein. CoA + Apo-[acyl-carrier protein] <=> Adenosine 3',5'-bisphosphate + Acyl-carrier protein (R01625, EC 2.7.8.7). Catalysed by holo-[acyl-carrier protein] synthase: BMF35_a1364.
Pantetheine 4'-phosphate <=> Dephospho-CoA. Dephospho-CoA + H2O <=> Pantetheine 4'-phosphate + AMP (R03036, EC 3.6.1.9). Catalysed by nucleoside triphosphate diphosphatase: BMF35_a1953.
Acetoacetyl-CoA <=> Acetoacetate. Succinyl-CoA + Acetoacetate <=> Succinate + Acetoacetyl-CoA (R00410, EC 2.8.3.5). Catalysed by 3-oxoacid CoA-transferase subunit A: BMF35_a0899; 3-oxoacid CoA-transferase subunit B: BMF35_a0896.
(R)-3-Hydroxybutanoyl-CoA <=> Poly-beta-hydroxybutyrate. n (R)-3-Hydroxybutanoyl-CoA <=> Poly-beta-hydroxybutyrate + n CoA (R04254, EC 2.3.1.304). Catalysed by poly[(R)-3-hydroxyalkanoate] polymerase subunit PhaC: BMF35_b0096.
Poly-beta-hydroxybutyrate <=> (R)-3-((R)-3-Hydroxybutanoyloxy)butanoate. Poly-beta-hydroxybutyrate + H2O <=> Poly[(R)-3-hydroxybutanoate]x + (R)-3-((R)-3-Hydroxybutanoyloxy)butanoate (R05118, EC 3.1.1.75). Catalysed by poly(3-hydroxybutyrate) depolymerase: BMF35_a0476.
Propanoyl-CoA <=> 2-Methylacetoacetyl-CoA. Propanoyl-CoA + Acetyl-CoA <=> CoA + 2-Methylacetoacetyl-CoA (R00927, EC 2.3.1.16). Catalysed by acetyl-CoA acyltransferase: BMF35_a1593.
Propanoyl-CoA <=> Enzyme N6-(S-propyldihydrolipoyl)lysine. Propanoyl-CoA + Enzyme N6-(dihydrolipoyl)lysine <=> CoA + Enzyme N6-(S-propyldihydrolipoyl)lysine (R10998, EC 2.3.1.168). Catalysed by 2-oxoisovalerate dehydrogenase E2 component (dihydrolipoyl transacylase): BMF35_a1745.
2,5-Dichloro-4-oxohex-2-enedioate <=> 2,5-Dichloro-carboxymethylenebut-2-en-4-olide. 2,5-Dichloro-carboxymethylenebut-2-en-4-olide + H2O <=> 2,5-Dichloro-4-oxohex-2-enedioate (R06835, EC 3.1.1.45). Catalysed by carboxymethylenebutenolidase: BMF35_a0689.
L-Glutamate <=> L-Glutamine. L-Glutamine + H2O <=> L-Glutamate + Ammonia (R00256, EC 3.5.1.2, 6.3.5.5). Catalysed by carbamoyl-phosphate synthase large subunit: BMF35_a1836; carbamoyl-phosphate synthase small subunit: BMF35_a1835; phosphoribosylformylglycinamidine synthase subunit PurQ / glutaminase: BMF35_a2418.
L-Glutamate <=> D-Glutamate (R00260, EC 5.1.1.3). Catalysed by glutamate racemase: BMF35_a2128.
2-Oxoglutarate <=> L-Glutamate. 2 L-Glutamate + NADP+ <=> L-Glutamine + 2-Oxoglutarate + NADPH + H+ (R00114, EC 1.4.1.13). Catalysed by glutamate synthase (NADPH) large chain: BMF35_a0482; glutamate synthase (NADPH) small chain: BMF35_a0483.
L-Glutamate <=> (S)-1-Pyrroline-5-carboxylate. (S)-1-Pyrroline-5-carboxylate + NAD+ + 2 H2O <=> L-Glutamate + NADH + H+ (R00707, EC 1.2.1.88). Catalysed by RHH-type transcriptional regulator, proline utilization regulon repressor / proline dehydrogenase / delta 1-pyrroline-5-carboxylate dehydrogenase: BMF35_a1252.
2-Oxoglutarate <=> L-Glutamate. L-Glutamate + NAD+ + H2O <=> 2-Oxoglutarate + Ammonia + NADH + H+ (R00243, EC 1.4.1.2). Catalysed by glutamate dehydrogenase: BMF35_a0540.
L-erythro-4-Hydroxyglutamate <=> L-1-Pyrroline-3-hydroxy-5-carboxylate. L-1-Pyrroline-3-hydroxy-5-carboxylate + NAD+ + 2 H2O <=> L-erythro-4-Hydroxyglutamate + NADH + H+ (R04444, EC 1.2.1.88). Catalysed by RHH-type transcriptional regulator, proline utilization regulon repressor / proline dehydrogenase / delta 1-pyrroline-5-carboxylate dehydrogenase: BMF35_a1252.
L-erythro-4-Hydroxyglutamate <=> L-1-Pyrroline-3-hydroxy-5-carboxylate. L-1-Pyrroline-3-hydroxy-5-carboxylate + NADP+ + 2 H2O <=> L-erythro-4-Hydroxyglutamate + NADPH + H+ (R04445, EC 1.2.1.88). Catalysed by RHH-type transcriptional regulator, proline utilization regulon repressor / proline dehydrogenase / delta 1-pyrroline-5-carboxylate dehydrogenase: BMF35_a1252.
L-erythro-4-Hydroxyglutamate <=> L-4-Hydroxyglutamate semialdehyde. L-erythro-4-Hydroxyglutamate + NADH + H+ <=> L-4-Hydroxyglutamate semialdehyde + NAD+ + H2O (R05051, EC 1.2.1.88). Catalysed by RHH-type transcriptional regulator, proline utilization regulon repressor / proline dehydrogenase / delta 1-pyrroline-5-carboxylate dehydrogenase: BMF35_a1252.
Glycine <=> L-2-Amino-3-oxobutanoic acid. Acetyl-CoA + Glycine <=> CoA + L-2-Amino-3-oxobutanoic acid (R00371, EC 2.3.1.29). Catalysed by glycine C-acetyltransferase: BMF35_a1850.
Glycine <=> L-Threonine. L-Threonine <=> Glycine + Acetaldehyde (R00751, EC 4.1.2.48). Catalysed by threonine aldolase: BMF35_a0769.
L-Threonine <=> L-2-Amino-3-oxobutanoic acid. L-Threonine + NAD+ <=> L-2-Amino-3-oxobutanoic acid + NADH + H+ (R01465, EC 1.1.1.103). Catalysed by threonine 3-dehydrogenase: BMF35_a1849.
alpha-Aminopropiononitrile <=> Alanine. alpha-Aminopropiononitrile + 2 H2O <=> Alanine + Ammonia (R03542, EC 3.5.5.1). Catalysed by nitrilase: BMF35_a1651.
gamma-Amino-gamma-cyanobutanoate <=> Glutamate. gamma-Amino-gamma-cyanobutanoate + 2 H2O <=> Glutamate + Ammonia (R01887, EC 3.5.5.1). Catalysed by nitrilase: BMF35_a1651.
L-Aspartate <=> D-Aspartate (R00491, EC 5.1.1.13). Catalysed by aspartate racemase: BMF35_a2331.
Pyruvate <=> (S)-Lactate. (S)-Lactate + 2 Ferricytochrome c <=> Pyruvate + 2 Ferrocytochrome c + 2 H+ (R00196, EC 1.1.2.3). Catalysed by L-lactate dehydrogenase (cytochrome): BMF35_a0584.
Acetate <=> Acetyl adenylate. ATP + Acetate <=> Diphosphate + Acetyl adenylate (R00316, EC 6.2.1.1). Catalysed by acetyl-CoA synthetase: BMF35_a2201.
